Pantothenate and CoA biosynthesis in an organism or community that the file does not name
Subsystem of Model Exported from COBRA Toolbox (yms-xjtu/gsmmv1), a genome-scale metabolic model of an organism or community that the file does not name. It holds 12 reactions and 8 genes.

reaction | equation | compartment | EC | gene rule | PMID
(R)-Pantoate:NADP+ 2-oxidoreductase | NADP + Pantoate <-> NADPH + H+ + 2-Dehydropantoate | cytosol | 1.1.1.169 | TX73_RS00105 or TX73_RS10015 | -
5,10-Methylenetetrahydrofolate:3-methyl-2-oxobutanoate hydroxymethyltransferase | H2O + 3-Methyl-2-oxobutanoate + 5-10-Methylenetetrahydrofolate <-> Tetrahydrofolate + 2-Dehydropantoate | cytosol | 2.1.2.11 | TX73_RS16025 | -
2-dehydropantoate formaldehyde-lyase (3-methyl-2-oxobutanoate-forming) | 2-Dehydropantoate <-> Formaldehyde + 3-Methyl-2-oxobutanoate | cytosol | 2.1.2.11 | TX73_RS16025 | -
ATP:pantothenate 4'-phosphotransferase | ATP + Pantetheine -> ADP + H+ + Phosphopantetheine | cytosol | 2.7.1.33 | TX73_RS01635 | -
ATP:pantetheine-4'-phosphate adenylyltransferase | ATP + Phosphopantetheine -> PPi + Dephospho-CoA | cytosol | 2.7.7.3 | TX73_RS13460 | -
ATP:dephospho-CoA 3'-phosphotransferase | ATP + Dephospho-CoA -> ADP + CoA + H+ | cytosol | 2.7.1.24 | TX73_RS01560 | -
ATP:pantothenate 4'-phosphotransferase | ATP + PAN -> ADP + H+ + 4-phosphopantothenate | cytosol | 2.7.1.33 | TX73_RS01635 | -
(R)-4'-Phosphopantothenate:L-cysteine ligase | ATP + L-Cysteine + 4-phosphopantothenate -> PPi + AMP + 2 H+ + (R)-4'-Phosphopantothenoyl-L-cysteine | cytosol | 6.3.2.5 | TX73_RS00420 | -
N-[(R)-4'-Phosphopantothenoyl]-L-cysteine carboxy-lyase | H+ + (R)-4'-Phosphopantothenoyl-L-cysteine -> CO2 + Phosphopantetheine | cytosol | 4.1.1.36 | TX73_RS00420 | -
(R)-4'-Phosphopantothenate:L-cysteine ligase | CTP + L-Cysteine + 4-phosphopantothenate -> PPi + CMP + 2 H+ + (R)-4'-Phosphopantothenoyl-L-cysteine | cytosol | 6.3.2.5 | TX73_RS00420 | -
2,3-Dihydroxy-3-methylbutanoate:NADP+ oxidoreductase (isomerizing) | NADPH + H+ + (2S)-2-hydroxy-2-methyl-3-oxobutanoate <-> NADP + (2R)-2,3-dihydroxy-3-methylbutanoate | cytosol | 1.1.1.86 | TX73_RS10485 | -
ATP:pantothenate 4'-phosphotransferase | ATP + N-Pantothenoylcysteine -> ADP + H+ + (R)-4'-Phosphopantothenoyl-L-cysteine | cytosol | 2.7.1.33 | TX73_RS01635 | -